One subsystem of HS (PaulineGHG/aucomana), a genome-scale metabolic model of an organism or community that the file does not name: 4 reactions and 5 genes.

1. ATP:4-amino-5-hydroxymethyl-2-methylpyrimidine 5-phosphotransferase
   ATP + 4-amino-2-methyl-5-pyrimidinemethanol -> H+ + ADP + 4-amino-2-methyl-5-(phosphooxymethyl)pyrimidine  (cytosol)
   Genes: (EcHS_A2553) or (EcHS_A2239)

2. phosphomethylpyrimidine kinase
   4-amino-2-methyl-5-(phosphooxymethyl)pyrimidine + ATP -> 4-amino-2-methyl-5-(diphosphooxymethyl)pyrimidine + ADP  (cytosol)
   Genes: EcHS_A2239

3. thiamine-phosphate pyrophosphorylase
   4-methyl-5-(2-phosphooxyethyl)thiazole + 4-amino-2-methyl-5-(diphosphooxymethyl)pyrimidine + H+ -> thiamine phosphate + diphosphate  (cytosol)
   Genes: EcHS_A4227

4. hydroxyethylthiazole kinase
   5-(2-hydroxyethyl)-4-methylthiazole + ATP -> 4-methyl-5-(2-phosphooxyethyl)thiazole + ADP + H+  (cytosol)
   Genes: (EcHS_A0496) or (EcHS_A2240)

Subsystem: thiamine salvage IV (yeast)